# Metabolic pathways - Micromonas pusilla (part 7 of 9)
KEGG pathway mpp01100
Organism: Micromonas pusilla (Eukaryotes > Plants > Green algae > Mamiellophyceae)
Derived from the reference map by orthology, which does not show that the pathway is active here.

Further reactions:
- 2-Methylpropanoyl-CoA <=> 2-Methylprop-2-enoyl-CoA. 2-Methylpropanoyl-CoA + Acceptor <=> 2-Methylprop-2-enoyl-CoA + Reduced acceptor (R02661, EC 1.3.8.7). Catalysed by acyl-CoA dehydrogenase: MICPUCDRAFT_55837, MICPUCDRAFT_70897.
- (S)-3-Hydroxyisobutyryl-CoA <=> (S)-3-Hydroxyisobutyrate. (S)-3-Hydroxyisobutyryl-CoA + H2O <=> CoA + (S)-3-Hydroxyisobutyrate (R05064, EC 3.1.2.4). Catalysed by 3-hydroxyisobutyryl-CoA hydrolase: MICPUCDRAFT_18430.
- (S)-Methylmalonate semialdehyde <=> Methylmalonate. (S)-Methylmalonate semialdehyde + NAD+ + H2O <=> Methylmalonate + NADH + H+ (R03869, EC 1.2.1.3). Catalysed by aldehyde dehydrogenase (NAD+): MICPUCDRAFT_21368, MICPUCDRAFT_55745.
- (S)-Methylmalonate semialdehyde <=> L-3-Aminoisobutanoate. L-3-Aminoisobutanoate + 2-Oxoglutarate <=> (S)-Methylmalonate semialdehyde + L-Glutamate (R04188, EC 2.6.1.22). Catalysed by 4-aminobutyrate aminotransferase / (S)-3-amino-2-methylpropionate transaminase: MICPUCDRAFT_43822.
- (9Z,12Z,15Z)-Octadecatrienoic acid <=> Phosphatidylcholine. Phosphatidylcholine + H2O <=> 1-Acyl-sn-glycero-3-phosphocholine + (9Z,12Z,15Z)-Octadecatrienoic acid (R07859, EC 3.1.1.4). Catalysed by secretory phospholipase A2: MICPUCDRAFT_56482; TAG lipase / steryl ester hydrolase / phospholipase A2 / LPA acyltransferase: MICPUCDRAFT_3862, MICPUCDRAFT_49122.
- Phenylpyruvate <=> 2-Hydroxyphenylacetate. Phenylpyruvate + Oxygen <=> 2-Hydroxyphenylacetate + CO2 (R01372, EC 1.13.11.27). Catalysed by 4-hydroxyphenylpyruvate dioxygenase: JGI:MicpuC2_12391.
- Phenylpyruvate <=> 2-Hydroxy-3-phenylpropenoate (R01378, EC 5.3.2.1). Catalysed by phenylpyruvate tautomerase: MICPUCDRAFT_9312.
- 2-Phenylacetamide <=> Phenylacetic acid. 2-Phenylacetamide + H2O <=> Phenylacetic acid + Ammonia (R02540, EC 3.5.1.4). Catalysed by amidase: TOC64-1 (MICPUCDRAFT_45582).
- 3-(4-Hydroxyphenyl)pyruvate <=> 2-Hydroxy-3-(4-hydroxyphenyl)propenoate (R03342, EC 5.3.2.1). Catalysed by phenylpyruvate tautomerase: MICPUCDRAFT_9312.
- D-Ribulose 5-phosphate <=> D-Ribulose. ATP + D-Ribulose <=> ADP + D-Ribulose 5-phosphate (R01526, EC 2.7.1.47). Catalysed by D-ribulokinase: MICPUCDRAFT_2677.
- GMP <=> GDP. GDP + H2O <=> GMP + Orthophosphate (R00328, EC 3.6.1.5). Catalysed by apyrase: MICPUCDRAFT_32900.
- GDP <=> GTP. GTP + H2O <=> GDP + Orthophosphate (R00335, EC 3.6.1.5). Catalysed by apyrase: MICPUCDRAFT_32900.
- GTP <=> Guanosine 3'-diphosphate 5'-triphosphate. ATP + GTP <=> AMP + Guanosine 3'-diphosphate 5'-triphosphate (R00429, EC 2.7.6.5). Catalysed by GTP pyrophosphokinase: MICPUCDRAFT_27276, MICPUCDRAFT_52252, MICPUCDRAFT_59822.
- Guanosine 3'-diphosphate 5'-triphosphate <=> Guanosine 3',5'-bis(diphosphate). Guanosine 3'-diphosphate 5'-triphosphate + H2O <=> Guanosine 3',5'-bis(diphosphate) + Orthophosphate (R03409, EC 3.6.1.11). Catalysed by exopolyphosphatase: MICPUCDRAFT_56095.
- GDP <=> GTP. GTP + Pyruvate <=> GDP + Phosphoenolpyruvate (R00430, EC 2.7.1.40). Catalysed by pyruvate kinase: MICPUCDRAFT_16253, MICPUCDRAFT_19564, MICPUCDRAFT_19660, MICPUCDRAFT_48021, MICPUCDRAFT_49534, MICPUCDRAFT_49922, MICPUCDRAFT_64256.
- 3',5'-Cyclic GMP <=> GMP. 3',5'-Cyclic GMP + H2O <=> GMP (R01234, EC 3.1.4.17, 3.1.4.35). Catalysed by retinal rod rhodopsin-sensitive cGMP 3',5'-cyclic phosphodiesterase subunit delta: MICPUCDRAFT_23752.
- Guanine <=> GMP. GMP + Diphosphate <=> Guanine + 5-Phospho-alpha-D-ribose 1-diphosphate (R01229, EC 2.4.2.8). Catalysed by hypoxanthine phosphoribosyltransferase: MICPUCDRAFT_18683.
- Xanthine <=> Xanthosine 5'-phosphate. Xanthosine 5'-phosphate + Diphosphate <=> Xanthine + 5-Phospho-alpha-D-ribose 1-diphosphate (R02142, EC 2.4.2.8). Catalysed by hypoxanthine phosphoribosyltransferase: MICPUCDRAFT_18683.
- Xanthosine 5'-phosphate <=> Xanthosine. Xanthosine 5'-phosphate + H2O <=> Xanthosine + Orthophosphate (R02719, EC 3.1.3.5). Catalysed by 5'-nucleotidase: MICPUCDRAFT_59761; 5'/3'-nucleotidase: MICPUCDRAFT_47829.
- dGTP <=> dGMP. dGTP + H2O <=> dGMP + Diphosphate (R01855, EC 3.6.1.-). Catalysed by XTP/dITP diphosphohydrolase: MICPUCDRAFT_52462, MICPUCDRAFT_53623.
- Deoxyguanosine <=> dGMP. dGMP + H2O <=> Deoxyguanosine + Orthophosphate (R01968, EC 3.1.3.5, 3.1.3.89). Catalysed by 5'-nucleotidase: MICPUCDRAFT_59761; 5'/3'-nucleotidase: MICPUCDRAFT_47829; 5'-deoxynucleotidase: MICPUCDRAFT_44659.
- Dihydrofolate <=> Folate. Dihydrofolate + NAD+ <=> Folate + NADH + H+ (R02235, EC 1.5.1.3). Catalysed by dihydrofolate reductase / thymidylate synthase: DHFR-TS.
- Folate <=> Tetrahydrofolate. Tetrahydrofolate + 2 NAD+ <=> Folate + 2 NADH + 2 H+ (R00937, EC 1.5.1.3). Catalysed by dihydrofolate reductase / thymidylate synthase: DHFR-TS.
- Folinic acid <=> 5,10-Methenyltetrahydrofolate. ATP + Folinic acid + H+ <=> ADP + Orthophosphate + 5,10-Methenyltetrahydrofolate (R02301, EC 6.3.3.2). Catalysed by 5-formyltetrahydrofolate cyclo-ligase: MICPUCDRAFT_49848.
- Tetrahydrofolate <=> 10-Formyltetrahydrofolate. L-Methionyl-tRNA + 10-Formyltetrahydrofolate <=> Tetrahydrofolate + N-Formylmethionyl-tRNA (R03940, EC 2.1.2.9). Catalysed by methionyl-tRNA formyltransferase: MICPUCDRAFT_40021, MICPUCDRAFT_58488.
- Tetrahydrofolate <=> 5,10-Methenyltetrahydrofolate. 5'-Phosphoribosylglycinamide + 5,10-Methenyltetrahydrofolate + H2O <=> 5'-Phosphoribosyl-N-formylglycinamide + Tetrahydrofolate (R04326, EC 2.1.2.2). Catalysed by phosphoribosylglycinamide formyltransferase: MICPUCDRAFT_51596.
- Folate <=> Tetrahydrofolate. Tetrahydrofolate + 2 NADP+ <=> Folate + 2 NADPH + 2 H+ (R00940, EC 1.5.1.3). Catalysed by dihydrofolate reductase / thymidylate synthase: DHFR-TS.
- Dihydrofolate <=> Folate. Dihydrofolate + NADP+ <=> Folate + NADPH + H+ (R02236, EC 1.5.1.3). Catalysed by dihydrofolate reductase / thymidylate synthase: DHFR-TS.
- Thiosulfate <=> Sulfite. Thiosulfate + Cyanide ion <=> Sulfite + Thiocyanate (R01931, EC 2.8.1.1). Catalysed by thiosulfate/3-mercaptopyruvate sulfurtransferase: MICPUCDRAFT_4297.
- Sulfate <=> Adenylyl sulfate. ADP + Sulfate <=> Orthophosphate + Adenylyl sulfate (R00530, EC 2.7.7.5). Catalysed by sulfate adenylyltransferase (ADP) / adenylylsulfatase: MICPUCDRAFT_50464.
- ADP <=> AMP. ADP + H2O <=> AMP + Orthophosphate (R00122, EC 3.6.1.5). Catalysed by apyrase: MICPUCDRAFT_32900.
- AMP <=> Adenosine. ATP + Adenosine <=> ADP + AMP (R00185, EC 2.7.1.20). Catalysed by adenosine kinase: MICPUCDRAFT_43846.
- AMP <=> Adenine. AMP + Diphosphate <=> Adenine + 5-Phospho-alpha-D-ribose 1-diphosphate (R00190, EC 2.4.2.7). Catalysed by adenine phosphoribosyltransferase: MICPUCDRAFT_51070.
- 3',5'-Cyclic AMP <=> AMP. 3',5'-Cyclic AMP + H2O <=> AMP (R00191, EC 3.1.4.53). Catalysed by cAMP-specific phosphodiesterase 4: MICPUCDRAFT_12259, MICPUCDRAFT_4565, MICPUCDRAFT_48952.
- dATP <=> dADP. dATP + Pyruvate <=> dADP + Phosphoenolpyruvate (R01138, EC 2.7.1.40). Catalysed by pyruvate kinase: MICPUCDRAFT_16253, MICPUCDRAFT_19564, MICPUCDRAFT_19660, MICPUCDRAFT_48021, MICPUCDRAFT_49534, MICPUCDRAFT_49922, MICPUCDRAFT_64256.
- dADP <=> dAMP. ATP + dAMP <=> ADP + dADP (R01547, EC 2.7.4.3). Catalysed by adenylate kinase: MICPUCDRAFT_17674, MICPUCDRAFT_19341, MICPUCDRAFT_32766, MICPUCDRAFT_41274, MICPUCDRAFT_67168; adenylate kinase: MICPUCDRAFT_13464.
- dAMP <=> Deoxyadenosine. dAMP + H2O <=> Deoxyadenosine + Orthophosphate (R02088, EC 3.1.3.5, 3.1.3.89). Catalysed by 5'-nucleotidase: MICPUCDRAFT_59761; 5'/3'-nucleotidase: MICPUCDRAFT_47829; 5'-deoxynucleotidase: MICPUCDRAFT_44659.
- Sulfate <=> Adenylyl sulfate. Adenylyl sulfate + H2O <=> AMP + Sulfate (R00531, EC 3.6.2.1). Catalysed by sulfate adenylyltransferase (ADP) / adenylylsulfatase: MICPUCDRAFT_50464.
- S-Sulfanylglutathione <=> Sulfite. S-Sulfanylglutathione + Oxygen + H2O <=> Glutathione + Sulfite (R08678, EC 1.13.11.18). Catalysed by sulfur dioxygenase: MICPUCDRAFT_32964.
- Cob(I)yrinate a,c diamide <=> Adenosyl cobyrinate a,c diamide. Cob(I)yrinate a,c diamide + ATP <=> Adenosyl cobyrinate a,c diamide + Triphosphate (R05220, EC 2.5.1.17). Catalysed by cob(I)alamin adenosyltransferase: MICPUCDRAFT_22951.
- Phytyl diphosphate <=> Geranylgeranyl diphosphate. Geranylgeranyl diphosphate + 3 H+ + 3 NADPH <=> Phytyl diphosphate + 3 NADP+ (R02063, EC 1.3.1.83). Catalysed by geranylgeranyl diphosphate/geranylgeranyl-bacteriochlorophyllide a reductase: MICPUCDRAFT_49640.
- 1-(5'-Phosphoribosyl)-5-amino-4-imidazolecarboxamide <=> 5-Amino-4-imidazolecarboxyamide. 1-(5'-Phosphoribosyl)-5-amino-4-imidazolecarboxamide + Diphosphate <=> 5-Amino-4-imidazolecarboxyamide + 5-Phospho-alpha-D-ribose 1-diphosphate (R04378, EC 2.4.2.7). Catalysed by adenine phosphoribosyltransferase: MICPUCDRAFT_51070.
- IMP <=> Hypoxanthine. IMP + Diphosphate <=> Hypoxanthine + 5-Phospho-alpha-D-ribose 1-diphosphate (R01132, EC 2.4.2.8). Catalysed by hypoxanthine phosphoribosyltransferase: MICPUCDRAFT_18683.
- Dimethylallyl diphosphate <=> tRNA containing 6-isopentenyladenosine. Dimethylallyl diphosphate + tRNA adenine <=> Diphosphate + tRNA containing 6-isopentenyladenosine (R01122, EC 2.5.1.75). Catalysed by tRNA dimethylallyltransferase: MICPUCDRAFT_3167, MICPUCDRAFT_38216.
- D-Fructose <=> D-Fructose 6-phosphate. ATP + D-Fructose <=> ADP + D-Fructose 6-phosphate (R00760, EC 2.7.1.4). Catalysed by fructokinase: MICPUCDRAFT_46426.
- D-Fructose 1-phosphate <=> Glycerone phosphate. D-Fructose 1-phosphate <=> Glycerone phosphate + D-Glyceraldehyde (R02568, EC 4.1.2.13). Catalysed by fructose-bisphosphate aldolase, class I: MICPUCDRAFT_27367, MICPUCDRAFT_45108; fructose-bisphosphate aldolase, class II: MICPUCDRAFT_49399.
- alpha-D-Glucose <=> beta-D-Glucose (R01602, EC 5.1.3.3). Catalysed by aldose 1-epimerase: MICPUCDRAFT_18425.
- beta-D-Glucose <=> beta-D-Glucose 6-phosphate. ATP + beta-D-Glucose <=> ADP + beta-D-Glucose 6-phosphate (R01600, EC 2.7.1.2). Catalysed by glucokinase: MICPUCDRAFT_25964.
- CMP <=> Cytidine. CMP + H2O <=> Cytidine + Orthophosphate (R00511, EC 3.1.3.5). Catalysed by 5'-nucleotidase: MICPUCDRAFT_59761; 5'/3'-nucleotidase: MICPUCDRAFT_47829.
- Cytidine <=> Uridine. Cytidine + H2O <=> Uridine + Ammonia (R01878, EC 3.5.4.5). Catalysed by cytidine deaminase: MICPUCDRAFT_57408.
- Uridine <=> Uracil. Uridine + H2O <=> Uracil + D-Ribose (R01080, EC 3.2.2.3). Catalysed by uridine nucleosidase: MICPUCDRAFT_15593.
- Malonate <=> Malonyl-CoA. ATP + Malonate + CoA <=> AMP + Diphosphate + Malonyl-CoA (R12300, EC 6.2.1.76, 6.2.1.-). Catalysed by malonyl-CoA/methylmalonyl-CoA synthetase: MICPUCDRAFT_24314, MICPUCDRAFT_52797.
- Uracil <=> Pseudouridine 5'-phosphate. Uracil + D-Ribose 5-phosphate <=> Pseudouridine 5'-phosphate + H2O (R01055, EC 4.2.1.70). Catalysed by pseudouridylate synthase: MICPUCDRAFT_61652.
- CMP <=> Cytidine. ATP + Cytidine <=> ADP + CMP (R00513, EC 2.7.1.48). Catalysed by uridine kinase: MICPUCDRAFT_1495, MICPUCDRAFT_49146.
- CMP <=> Cytidine. UTP + Cytidine <=> UDP + CMP (R00516). Catalysed by uridine kinase: MICPUCDRAFT_1495, MICPUCDRAFT_49146.
- CMP <=> Cytidine. GTP + Cytidine <=> GDP + CMP (R00517, EC 2.7.1.48). Catalysed by uridine kinase: MICPUCDRAFT_1495, MICPUCDRAFT_49146.
- CMP <=> Cytidine. dATP + Cytidine <=> dADP + CMP (R01548). Catalysed by uridine kinase: MICPUCDRAFT_1495, MICPUCDRAFT_49146.
- CMP <=> Cytidine. dGTP + Cytidine <=> dGDP + CMP (R02091). Catalysed by uridine kinase: MICPUCDRAFT_1495, MICPUCDRAFT_49146.
- CMP <=> Cytidine. dCTP + Cytidine <=> dCDP + CMP (R02371). Catalysed by uridine kinase: MICPUCDRAFT_1495, MICPUCDRAFT_49146.
- CMP <=> Cytidine. dUTP + Cytidine <=> dUDP + CMP (R02372). Catalysed by uridine kinase: MICPUCDRAFT_1495, MICPUCDRAFT_49146.
- CTP <=> CDP. CTP + H2O <=> CDP + Orthophosphate (R00569, EC 3.6.1.5). Catalysed by apyrase: MICPUCDRAFT_32900.
- CDP <=> CMP. ATP + CMP <=> ADP + CDP (R00512, EC 2.7.4.14). Catalysed by UMP-CMP kinase: MICPUCDRAFT_56859, MICPUCDRAFT_70220.
- CDP <=> CMP. CDP + H2O <=> CMP + Orthophosphate (R00514, EC 3.6.1.5). Catalysed by apyrase: MICPUCDRAFT_32900.
- UTP <=> UDP. UTP + H2O <=> UDP + Orthophosphate (R00159, EC 3.6.1.5). Catalysed by apyrase: MICPUCDRAFT_32900.
- dUDP <=> dUMP. ATP + dUMP <=> ADP + dUDP (R02098, EC 2.7.4.9). Catalysed by dTMP kinase: MICPUCDRAFT_26583.
- dUMP <=> dCMP. dCMP + H2O <=> dUMP + Ammonia (R01663, EC 3.5.4.12). Catalysed by dCMP deaminase: MICPUCDRAFT_53811.
- Cadaverine <=> 5-Aminopentanal. Cadaverine + H2O + Oxygen <=> 5-Aminopentanal + Ammonia + Hydrogen peroxide (R06740, EC 1.4.3.21). Catalysed by primary-amine oxidase: JGI:MicpuC2_45402 (MICPUCDRAFT_45402).
- L-Serine <=> D-Serine (R00589, EC 5.1.1.18). Catalysed by serine racemase: JGI:MicpuC2_34565 (MICPUCDRAFT_34565).
- L-Serine <=> Dehydroalanine. L-Serine <=> Dehydroalanine + H2O (R00590, EC 4.3.1.17). Catalysed by L-serine/L-threonine ammonia-lyase: JGI:MicpuC2_56717.
- L-Serine <=> 5,10-Methylenetetrahydromethanopterin. L-Serine + 5,6,7,8-Tetrahydromethanopterin <=> 5,10-Methylenetetrahydromethanopterin + Glycine + H2O (R09099, EC 2.1.2.1). Catalysed by glycine hydroxymethyltransferase: JGI:MicpuC2_29249, JGI:MicpuC2_49634, JGI:MicpuC2_49729.
- Chitin <=> N-Acetyl-D-glucosamine. Chitin + H2O <=> N-Acetyl-D-glucosamine + Chitin (R01206, EC 3.2.1.14). Catalysed by chitinase: MICPUCDRAFT_22528.
- Chitin <=> Chitobiose. Chitin + H2O <=> Chitobiose + Chitin (R02334, EC 3.2.1.14). Catalysed by chitinase: MICPUCDRAFT_22528.
- Uroporphyrinogen I <=> Coproporphyrinogen I. Uroporphyrinogen I <=> Coproporphyrinogen I + 4 CO2 (R04972, EC 4.1.1.37). Catalysed by uroporphyrinogen decarboxylase: HEME2, HEME1, HEME4.
- Protoporphyrin <=> Magnesium protoporphyrin. ATP + Protoporphyrin + Magnesium cation + H2O <=> ADP + Orthophosphate + Magnesium protoporphyrin + 2 H+ (R03877, EC 6.6.1.1). Catalysed by magnesium chelatase subunit H: CHLH2 (MICPUCDRAFT_16188), CHLH1 (MICPUCDRAFT_26233); magnesium chelatase subunit D: MICPUCDRAFT_17386, CHLD1 (MICPUCDRAFT_18092); magnesium chelatase subunit I: CHLL2 (MICPUCDRAFT_22176), CHLL1 (MICPUCDRAFT_49430).
- Magnesium protoporphyrin <=> Magnesium protoporphyrin monomethyl ester. S-Adenosyl-L-methionine + Magnesium protoporphyrin <=> S-Adenosyl-L-homocysteine + Magnesium protoporphyrin monomethyl ester (R04237, EC 2.1.1.11). Catalysed by magnesium-protoporphyrin O-methyltransferase: CHLM (MICPUCDRAFT_57377).
- Links NADPH + Magnesium protoporphyrin monomethyl ester and NADP+ + Divinylprotochlorophyllide. Magnesium protoporphyrin monomethyl ester + 3 NADPH + 3 H+ + 3 Oxygen <=> Divinylprotochlorophyllide + 3 NADP+ + 5 H2O (R10068, EC 1.14.13.81). Catalysed by magnesium-protoporphyrin IX monomethyl ester (oxidative) cyclase: MICPUCDRAFT_49742.
- Protochlorophyllide <=> Chlorophyllide. Chlorophyllide + NADP+ <=> Protochlorophyllide + NADPH + H+ (R03845, EC 1.3.1.33). Catalysed by protochlorophyllide reductase: PORB/C (MICPUCDRAFT_17564), PORA (MICPUCDRAFT_33005).
- Chlorophyllide <=> Chlorophyll a. Chlorophyllide + Phytyl diphosphate <=> Chlorophyll a + Diphosphate (R06284, EC 2.5.1.62). Catalysed by chlorophyll/bacteriochlorophyll a synthase: CHLG (MICPUCDRAFT_33362).
- Chlorophyllide <=> 7(1)-Hydroxychlorophyllide a. Chlorophyllide + Oxygen + NADPH + H+ <=> 7(1)-Hydroxychlorophyllide a + H2O + NADP+ (R08203, EC 1.14.13.122). Catalysed by chlorophyllide a oxygenase: CAO (MICPUCDRAFT_60555).
- 7(1)-Hydroxychlorophyllide a <=> Chlorophyllide b. 7(1)-Hydroxychlorophyllide a + Oxygen + NADPH + H+ <=> Chlorophyllide b + 2 H2O + NADP+ (R08204, EC 1.14.13.122). Catalysed by chlorophyllide a oxygenase: CAO.
- 7(1)-Hydroxychlorophyllide a <=> Chlorophyllide b. 7(1)-Hydroxychlorophyllide a + NAD+ <=> Chlorophyllide b + NADH + H+ (R08914, EC 1.1.1.294). Catalysed by chlorophyll(ide) b reductase: MICPUCDRAFT_5073.
- 7(1)-Hydroxychlorophyllide a <=> Chlorophyllide b. 7(1)-Hydroxychlorophyllide a + NADP+ <=> Chlorophyllide b + NADPH + H+ (R08915, EC 1.1.1.294). Catalysed by chlorophyll(ide) b reductase: MICPUCDRAFT_5073.
- Divinylprotochlorophyllide <=> Protochlorophyllide. Divinylprotochlorophyllide + NADPH + H+ <=> Protochlorophyllide + NADP+ (R06896, EC 1.3.1.75). Catalysed by divinyl chlorophyllide a 8-vinyl-reductase: DVR (MICPUCDRAFT_40801).
- Heme <=> Cytochrome c. Cytochrome c <=> Apocytochrome c + Heme (R02480, EC 4.4.1.17). Catalysed by cytochrome c heme-lyase: MICPUCDRAFT_5948, MICPUCDRAFT_6472.
- Heme <=> Heme O. Heme + H2O + trans,trans-Farnesyl diphosphate <=> Heme O + Diphosphate (R07411, EC 2.5.1.141). Catalysed by heme o synthase: MICPUCDRAFT_34718.
- Heme O <=> Heme A. Heme O + H2O + 2 Acceptor <=> Heme A + 2 Reduced acceptor (R07412, EC 1.17.99.9). Catalysed by heme a synthase: MICPUCDRAFT_3013.
- Heme <=> Biliverdin. Heme + 6 Reduced ferredoxin + 3 Oxygen + 6 H+ <=> Biliverdin + Fe2+ + CO + 6 Oxidized ferredoxin + 3 H2O (R11579, EC 1.14.15.20). Catalysed by heme oxygenase (biliverdin-producing, ferredoxin): HY1 (MICPUCDRAFT_46050).
- L-Proline <=> Hydroxyproline. L-Proline + 2-Oxoglutarate + Oxygen <=> Hydroxyproline + Succinate + CO2 (R01252, EC 1.14.11.2). Catalysed by prolyl 4-hydroxylase: MICPUCDRAFT_15413, MICPUCDRAFT_18183, MICPUCDRAFT_34636, MICPUCDRAFT_35463, MICPUCDRAFT_49069, MICPUCDRAFT_5312.
- Hydroxyproline <=> L-1-Pyrroline-3-hydroxy-5-carboxylate. Hydroxyproline + NAD+ <=> L-1-Pyrroline-3-hydroxy-5-carboxylate + NADH + H+ (R03291, EC 1.5.1.2). Catalysed by pyrroline-5-carboxylate reductase: MICPUCDRAFT_49529, P5CR.
- Hydroxyproline <=> L-1-Pyrroline-3-hydroxy-5-carboxylate. Hydroxyproline + NADP+ <=> L-1-Pyrroline-3-hydroxy-5-carboxylate + NADPH + H+ (R03293, EC 1.5.1.2). Catalysed by pyrroline-5-carboxylate reductase: MICPUCDRAFT_49529, P5CR.
- alpha-D-Ribose 1-phosphate <=> D-Ribose 5-phosphate (R01057, EC 5.4.2.2). Catalysed by phosphoglucomutase: PGM1.
- UMP <=> Uridine. UMP + H2O <=> Uridine + Orthophosphate (R00963, EC 3.1.3.5). Catalysed by 5'-nucleotidase: MICPUCDRAFT_59761; 5'/3'-nucleotidase: MICPUCDRAFT_47829.
- UMP <=> Uracil. UMP + Diphosphate <=> Uracil + 5-Phospho-alpha-D-ribose 1-diphosphate (R00966, EC 2.4.2.9). Catalysed by uracil phosphoribosyltransferase: MICPUCDRAFT_43815.
- UMP <=> Uridine. UTP + Uridine <=> UDP + UMP (R00967). Catalysed by uridine kinase: MICPUCDRAFT_1495, MICPUCDRAFT_49146.
- UMP <=> Uridine. GTP + Uridine <=> GDP + UMP (R00968, EC 2.7.1.48). Catalysed by uridine kinase: MICPUCDRAFT_1495, MICPUCDRAFT_49146.
- UMP <=> Uridine. ITP + Uridine <=> IDP + UMP (R00970). Catalysed by uridine kinase: MICPUCDRAFT_1495, MICPUCDRAFT_49146.
- UMP <=> Uridine. dGTP + Uridine <=> dGDP + UMP (R01880). Catalysed by uridine kinase: MICPUCDRAFT_1495, MICPUCDRAFT_49146.
- UMP <=> Uridine. dTTP + Uridine <=> dTDP + UMP (R02097). Catalysed by uridine kinase: MICPUCDRAFT_1495, MICPUCDRAFT_49146.
- UMP <=> Uridine. dCTP + Uridine <=> dCDP + UMP (R02327). Catalysed by uridine kinase: MICPUCDRAFT_1495, MICPUCDRAFT_49146.
- UMP <=> Uridine. dUTP + Uridine <=> dUDP + UMP (R02332). Catalysed by uridine kinase: MICPUCDRAFT_1495, MICPUCDRAFT_49146.
- Riboflavin <=> FMN. FMN + H2O <=> Riboflavin + Orthophosphate (R00548, EC 3.1.3.102, 3.1.3.2). Catalysed by tartrate-resistant acid phosphatase type 5: MICPUCDRAFT_5488, MICPUCDRAFT_57207; riboflavin kinase / FMN hydrolase: MICPUCDRAFT_36086.
- Thiamin diphosphate <=> Thiamin monophosphate. Thiamin diphosphate + H2O <=> Thiamin monophosphate + Orthophosphate (R00615, EC 3.6.1.-). Catalysed by ribosome biogenesis GTPase / thiamine phosphate phosphatase: MICPUCDRAFT_3826.
- Thiamin diphosphate <=> Thiamin triphosphate. Thiamin triphosphate + H2O <=> Thiamin diphosphate + Orthophosphate (R00618, EC 3.6.1.28). Catalysed by thiamine-triphosphatase: MICPUCDRAFT_50547.
- Thiamin diphosphate <=> Thiamin triphosphate. Thiamin diphosphate + ADP <=> Thiamin triphosphate + AMP (R11319, EC 2.7.4.3). Catalysed by adenylate kinase: MICPUCDRAFT_17674, MICPUCDRAFT_19341, MICPUCDRAFT_32766, MICPUCDRAFT_41274, MICPUCDRAFT_67168.
- 1-Phosphatidyl-D-myo-inositol <=> Inositol 1-phosphate. 1-Phosphatidyl-D-myo-inositol + H2O <=> Inositol 1-phosphate + 1,2-Diacyl-sn-glycerol (R03332, EC 3.1.4.11). Catalysed by phosphatidylinositol phospholipase C, delta: MICPUCDRAFT_55672.
- Inositol 1-phosphate <=> myo-Inositol. Inositol 1-phosphate + H2O <=> myo-Inositol + Orthophosphate (R01185, EC 3.1.3.25). Catalysed by myo-inositol-1(or 4)-monophosphatase: MICPUCDRAFT_60543; inositol-phosphate phosphatase / L-galactose 1-phosphate phosphatase: MICPUCDRAFT_15690; inositol-phosphate phosphatase / L-galactose 1-phosphate phosphatase / histidinol-phosphatase: MICPUCDRAFT_14899.
- myo-Inositol + CDP-diacylglycerol <=> 1-Phosphatidyl-D-myo-inositol. CDP-diacylglycerol + myo-Inositol <=> CMP + 1-Phosphatidyl-D-myo-inositol (R01802, EC 2.7.8.11). Catalysed by CDP-diacylglycerol--inositol 3-phosphatidyltransferase: MICPUCDRAFT_11360.
- 1-Phosphatidyl-D-myo-inositol <=> 1-Phosphatidyl-1D-myo-inositol 3-phosphate. ATP + 1-Phosphatidyl-D-myo-inositol <=> ADP + 1-Phosphatidyl-1D-myo-inositol 3-phosphate (R03362, EC 2.7.1.137). Catalysed by phosphatidylinositol 3-kinase: MICPUCDRAFT_42284.
- 1-Phosphatidyl-1D-myo-inositol 4-phosphate <=> 1-Phosphatidyl-D-myo-inositol 4,5-bisphosphate. 1-Phosphatidyl-D-myo-inositol 4,5-bisphosphate + H2O <=> 1-Phosphatidyl-1D-myo-inositol 4-phosphate + Orthophosphate (R04404, EC 3.1.3.36). Catalysed by inositol polyphosphate 5-phosphatase INPP5B/F: MICPUCDRAFT_47219; inositol polyphosphate 5-phosphatase INPP5E: MICPUCDRAFT_38698.
- (GlcN)1 (Ino(acyl)-P)1 (Man)3 (EtN)1 (P)1 <=> (GlcN)1 (Ino(acyl)-P)1 (Man)4 (EtN)1 (P)1. Dolichyl phosphate D-mannose + G00149 <=> Dolichyl phosphate + G00140 (R07129, EC 2.4.1.-). Catalysed by GPI mannosyltransferase 4: MICPUCDRAFT_52108.
- (GlcN)1 (Ino(acyl)-P)1 (Man)4 (EtN)1 (P)1 <=> (GlcN)1 (Ino(acyl)-P)1 (Man)4 (EtN)2 (P)2. Phosphatidylethanolamine + G00140 <=> 1,2-Diacyl-sn-glycerol + G00141 (R05923, EC 2.7.-.-). Catalysed by GPI ethanolamine phosphate transferase 2/3 subunit F: MICPUCDRAFT_50082; GPI ethanolamine phosphate transferase 3 subunit O: MICPUCDRAFT_55650.
- (GlcN)1 (Ino(acyl)-P)1 (Man)4 (EtN)2 (P)2 <=> (GlcN)1 (Ino(acyl)-P)1 (Man)4 (EtN)3 (P)3. Phosphatidylethanolamine + G00141 <=> 1,2-Diacyl-sn-glycerol + G00151 (R05924, EC 2.7.-.-). Catalysed by GPI ethanolamine phosphate transferase 2/3 subunit F: MICPUCDRAFT_50082.
- 2-Polyprenyl-6-methoxyphenol <=> 2-Polyprenyl-6-methoxy-1,4-benzoquinone. 2-Polyprenyl-6-methoxyphenol + Oxygen <=> 2-Polyprenyl-6-methoxy-1,4-benzoquinone + H2O (R08773, EC 1.14.13.-). Catalysed by 4-hydroxy-3-polyprenylbenzoate 5-hydroxylase / 2-methoxy-6-polyprenylphenol 4-hydroxylase: JGI:MicpuC2_50495.
- 2-Polyprenyl-6-methoxy-1,4-benzoquinone <=> 2-Polyprenyl-3-methyl-6-methoxy-1,4-benzoquinone. 2-Polyprenyl-6-methoxy-1,4-benzoquinone + S-Adenosyl-L-methionine <=> 2-Polyprenyl-3-methyl-6-methoxy-1,4-benzoquinone + S-Adenosyl-L-homocysteine (R08774). Catalysed by 2-methoxy-6-polyprenyl-1,4-benzoquinol methylase: COQ5.
- UDP-N-acetylmuramoyl-L-alanyl-D-glutamyl-6-carboxy-L-lysyl-D-alanyl-D-alanine <=> Undecaprenyl-diphospho-N-acetylmuramoyl-L-alanyl-D-glutamyl-meso-2,6-diaminopimeloyl-D-alanyl-D-alanine. UDP-N-acetylmuramoyl-L-alanyl-D-glutamyl-6-carboxy-L-lysyl-D-alanyl-D-alanine + di-trans,poly-cis-Undecaprenyl phosphate <=> UMP + Undecaprenyl-diphospho-N-acetylmuramoyl-L-alanyl-D-glutamyl-meso-2,6-diaminopimeloyl-D-alanyl-D-alanine (R05630, EC 2.7.8.13). Catalysed by phospho-N-acetylmuramoyl-pentapeptide-transferase: MICPUCDRAFT_4568.
- Undecaprenyl-diphospho-N-acetylmuramoyl-L-alanyl-D-glutamyl-meso-2,6-diaminopimeloyl-D-alanyl-D-alanine <=> Undecaprenyl-diphospho-N-acetylmuramoyl-(N-acetylglucosamine)-L-alanyl-D-glutamyl-meso-2,6-diaminopimeloyl-D-alanyl-D-alanine. Undecaprenyl-diphospho-N-acetylmuramoyl-L-alanyl-D-glutamyl-meso-2,6-diaminopimeloyl-D-alanyl-D-alanine + UDP-N-acetyl-alpha-D-glucosamine <=> Undecaprenyl-diphospho-N-acetylmuramoyl-(N-acetylglucosamine)-L-alanyl-D-glutamyl-meso-2,6-diaminopimeloyl-D-alanyl-D-alanine + UDP (R05032, EC 2.4.1.227). Catalysed by UDP-N-acetylglucosamine--N-acetylmuramyl-(pentapeptide) pyrophosphoryl-undecaprenol N-acetylglucosamine transferase: MICPUCDRAFT_4541.
- alpha,alpha-Trehalose <=> D-Glucose. alpha,alpha-Trehalose + H2O <=> 2 D-Glucose (R00010, EC 3.2.1.28). Catalysed by alpha,alpha-trehalase: MICPUCDRAFT_1967.
- UDP-glucose <=> alpha,alpha'-Trehalose 6-phosphate. UDP-glucose + alpha-D-Glucose 6-phosphate <=> UDP + alpha,alpha'-Trehalose 6-phosphate (R02737, EC 2.4.1.15). Catalysed by trehalose 6-phosphate synthase/phosphatase: MICPUCDRAFT_12941, MICPUCDRAFT_70807.
- alpha,alpha'-Trehalose 6-phosphate <=> alpha,alpha-Trehalose. alpha,alpha'-Trehalose 6-phosphate + H2O <=> alpha,alpha-Trehalose + Orthophosphate (R02778, EC 3.1.3.12). Catalysed by trehalose 6-phosphate phosphatase: MICPUCDRAFT_53489; trehalose 6-phosphate synthase/phosphatase: MICPUCDRAFT_12941, MICPUCDRAFT_70807.
- D-Glucuronolactone <=> D-Glucarate. D-Glucuronolactone + NAD+ + 2 H2O <=> D-Glucarate + NADH + H+ (R02957, EC 1.2.1.3). Catalysed by aldehyde dehydrogenase (NAD+): MICPUCDRAFT_21368, MICPUCDRAFT_55745.
- Indole-3-acetaldehyde <=> Indole-3-acetate. Indole-3-acetaldehyde + NAD+ + H2O <=> Indole-3-acetate + NADH + H+ (R02678, EC 1.2.1.3). Catalysed by aldehyde dehydrogenase (NAD+): MICPUCDRAFT_21368, MICPUCDRAFT_55745.
- (Indol-3-yl)acetamide <=> Indole-3-acetate. (Indol-3-yl)acetamide + H2O <=> Indole-3-acetate + Ammonia (R03096, EC 3.5.1.4). Catalysed by amidase: TOC64-1.
- Nicotinate D-ribonucleotide <=> Nicotinate. Nicotinate D-ribonucleotide + Diphosphate + ADP + Orthophosphate <=> Nicotinate + 5-Phospho-alpha-D-ribose 1-diphosphate + ATP + H2O + H+ (R01724, EC 6.3.4.21). Catalysed by nicotinate phosphoribosyltransferase: MICPUCDRAFT_31999.
- Nicotinate D-ribonucleotide <=> Nicotinate D-ribonucleoside. Nicotinate D-ribonucleotide + H2O <=> Nicotinate D-ribonucleoside + Orthophosphate (R03346, EC 3.1.3.5, 3.1.3.-). Catalysed by 5'-nucleotidase: MICPUCDRAFT_59761; 5'/3'-nucleotidase: MICPUCDRAFT_47829; IMP and pyridine-specific 5'-nucleotidase: MICPUCDRAFT_27168; pyrimidine and pyridine-specific 5'-nucleotidase: MICPUCDRAFT_56019.
- Nicotinate D-ribonucleoside <=> Nicotinate. Nicotinate D-ribonucleoside + H2O <=> Nicotinate + D-Ribose (R10046, EC 3.2.2.3). Catalysed by uridine nucleosidase: MICPUCDRAFT_15593.
- NAD+ <=> NADP+. ATP + NAD+ <=> ADP + NADP+ (R00104, EC 2.7.1.23). Catalysed by NAD+ kinase: MICPUCDRAFT_15655, MICPUCDRAFT_60995, MICPUCDRAFT_70978.
- NAD+ <=> Nicotinamide. NAD+ + Histone N6-acetyl-L-lysine + H2O <=> Nicotinamide + Histone-L-lysine + O-Acetyl-ADP-ribose + H+ (R10633, EC 2.3.1.286). Catalysed by NAD-dependent protein deacetylase sirtuin 2: MICPUCDRAFT_15302; NAD-dependent protein deacetylase/lipoamidase sirtuin 4: MICPUCDRAFT_50331; NAD-dependent protein deacetylase sirtuin 6: MICPUCDRAFT_4814, MICPUCDRAFT_4850.
- NAD+ <=> Nicotinamide. NAD+ + Protein N6-acetyl-L-lysine + H2O <=> Nicotinamide + Protein lysine + O-Acetyl-ADP-ribose + H+ (R10634, EC 2.3.1.286). Catalysed by NAD-dependent protein deacetylase sirtuin 2: MICPUCDRAFT_15302; NAD-dependent protein deacetylase/lipoamidase sirtuin 4: MICPUCDRAFT_50331; NAD-dependent protein deacetylase sirtuin 6: MICPUCDRAFT_4814, MICPUCDRAFT_4850.
- NAD+ <=> NADP+. NADPH + NAD+ + H+ <=> NADP+ + NADH + H+ (R13176, EC 7.1.1.1). Catalysed by proton-translocating NAD(P)+ transhydrogenase: MICPUCDRAFT_70229.
